# Aminoacyl-tRNA biosynthesis - Dehalococcoides mccartyi DCMB5
KEGG pathway dmd00970
Organism: Dehalococcoides mccartyi DCMB5 (Prokaryotes > Bacteria > Chloroflexota > Dehalococcoides)
Derived from the reference map by orthology, which does not show that the pathway is active here.
Class: Genetic Information Processing > Translation

## Reactions
- L-Asparaginyl-tRNA(Asn) => L-Aspartyl-tRNA(Asn). L-Asparaginyl-tRNA(Asn) + L-Glutamate + Orthophosphate + ADP <=> L-Aspartyl-tRNA(Asn) + L-Glutamine + ATP + H2O (R04212, EC 6.3.5.6). Catalysed by aspartyl-tRNA(Asn)/glutamyl-tRNA(Gln) amidotransferase subunit A: gatA (dcmb_1194); aspartyl-tRNA(Asn)/glutamyl-tRNA(Gln) amidotransferase subunit B: gatB (dcmb_1448); aspartyl-tRNA(Asn)/glutamyl-tRNA(Gln) amidotransferase subunit C: gatC (dcmb_1193).
- Glutaminyl-tRNA => L-Glutamyl-tRNA(Gln). Glutaminyl-tRNA + L-Glutamate + Orthophosphate + ADP <=> L-Glutamyl-tRNA(Gln) + L-Glutamine + ATP + H2O (R03905, EC 6.3.5.7). Catalysed by aspartyl-tRNA(Asn)/glutamyl-tRNA(Gln) amidotransferase subunit A: gatA; aspartyl-tRNA(Asn)/glutamyl-tRNA(Gln) amidotransferase subunit B: gatB; aspartyl-tRNA(Asn)/glutamyl-tRNA(Gln) amidotransferase subunit C: gatC.
- L-Glutamate => L-Glutamyl-tRNA(Glu). tRNA(Glu) + L-Glutamate + ATP <=> L-Glutamyl-tRNA(Glu) + Diphosphate + AMP (R05578, EC 6.1.1.17). Catalysed by glutamyl-tRNA synthetase: gltX (dcmb_1224).

## Other genes on the map
- dcmb_1449: tRNA-Ala [K14218]
- dcmb_337: tRNA-Ala [K14218]
- dcmb_60: tRNA-Ala [K14218]
- dcmb_1327: tRNA-Arg [K14219]
- dcmb_1471: tRNA-Arg [K14219]
- dcmb_690: tRNA-Arg [K14219]
- dcmb_715: tRNA-Arg [K14219]
- dcmb_892: tRNA-Arg [K14219]
- dcmb_777: tRNA-Asn [K14220]
- dcmb_984: tRNA-Asp [K14221]
- dcmb_1300: tRNA-Cys [K14222]
- dcmb_776: tRNA-Gln [K14223]
- dcmb_960: tRNA-Gln [K14223]
- dcmb_1511: tRNA-Glu [K14224]
- dcmb_959: tRNA-Glu [K14224]
- dcmb_1299: tRNA-Gly [K14225]
- dcmb_701: tRNA-Gly [K14225]
- dcmb_820: tRNA-Gly [K14225]
- dcmb_893: tRNA-His [K14226]
- dcmb_954: tRNA-Ile [K14227]
- dcmb_1298: tRNA-Leu [K14228]
- dcmb_1302: tRNA-Leu [K14228]
- dcmb_1326: tRNA-Leu [K14228]
- dcmb_724: tRNA-Leu [K14228]
- dcmb_775: tRNA-Leu [K14228]
- dcmb_785: tRNA-Lys [K14229]
- dcmb_841: tRNA-Lys [K14229]
- dcmb_1173: tRNA-Met [K14230]
- dcmb_434: tRNA-Met [K14230]
- dcmb_703: tRNA-Met [K14230]
- dcmb_774: tRNA-Phe [K14231]
- dcmb_1522: tRNA-Pro [K14232]
- dcmb_698: tRNA-Pro [K14232]
- dcmb_729: tRNA-Pro [K14232]
- dcmb_1246: tRNA-Ser [K14233]
- dcmb_581: tRNA-Ser [K14233]
- dcmb_687: tRNA-Ser [K14233]
- dcmb_688: tRNA-Ser [K14233]
- dcmb_396: tRNA-Thr [K14234]
- dcmb_933: tRNA-Thr [K14234]
- dcmb_935: tRNA-Thr [K14234]
- dcmb_1297: tRNA-Trp [K14235]
- dcmb_934: tRNA-Tyr [K14236]
- dcmb_1047: tRNA-Val [K14237]
- dcmb_1328: tRNA-Val [K14237]
- dcmb_177: tRNA-Val [K14237]
